One subsystem of B. Periplaneta americana iCG230 (Fxe/biomodels), a genome-scale metabolic model of an organism or community that the file does not name: 69 reactions and 17 genes.

reaction | equation | compartment | EC | gene rule | PMID
thymidine kinase (ATP:thymidine) | ATP_C10H12N5O13P3 + Thymidine_C10H14N2O5 => ADP_C10H12N5O10P2 + dTMP_C10H13N2O8P + H+_H | cytosol | 2.7.1.21 | - | -
adenylate kinase | AMP_C10H12N5O7P + ATP_C10H12N5O13P3 <=> 2 ADP_C10H12N5O10P2 | cytosol | 2.7.4.3 | BPLAN_420 | 19880743
adentylate kinase (GTP) | AMP_C10H12N5O7P + GTP_C10H12N5O14P3 <=> ADP_C10H12N5O10P2 + GDP_C10H12N5O11P2 | cytosol | 2.7.4.10, 2.7.4.4 | BPLAN_420 | 19880743
adentylate kinase (ITP) | AMP_C10H12N5O7P + ITP_C10H11N4O14P3 <=> ADP_C10H12N5O10P2 + IDP_C10H11N4O11P2 | cytosol | - | BPLAN_420 | 19880743
adenosine kinase | Adenosine_C10H13N5O4 + ATP_C10H12N5O13P3 <=> ADP_C10H12N5O10P2 + AMP_C10H12N5O7P + H+_H | cytosol | 2.7.1.20 | BPLAN_420 | 19880743
cytidylate kinase (CMP) | ATP_C10H12N5O13P3 + CMP_C9H12N3O8P <=> ADP_C10H12N5O10P2 + CDP_C9H12N3O11P2 | cytosol | 2.7.4.14 | BPLAN_575 | 19880743
cytidylate kinase (dCMP) | ATP_C10H12N5O13P3 + dCMP_C9H12N3O7P <=> ADP_C10H12N5O10P2 + dCDP_C9H12N3O10P2 | cytosol | 2.7.4.14 | BPLAN_575 | 19880743
deoxyadenylate kinase | ATP_C10H12N5O13P3 + dAMP_C10H12N5O6P <=> ADP_C10H12N5O10P2 + dADP_C10H12N5O9P2 | cytosol | 2.7.4.11 | BPLAN_420 | 19880743
deoxyguanylate kinase (dGMP:ATP) | ATP_C10H12N5O13P3 + dGMP_C10H12N5O7P <=> ADP_C10H12N5O10P2 + dGDP_C10H12N5O10P2 | cytosol | 2.7.4.8 | BPLAN_343 | 19880743
dTMP kinase | ATP_C10H12N5O13P3 + dTMP_C10H13N2O8P <=> ADP_C10H12N5O10P2 + dTDP_C10H13N2O11P2 | cytosol | 2.7.4.9 | - | -
guanylate kinase (GMP:ATP) | ATP_C10H12N5O13P3 + GMP_C10H12N5O8P <=> ADP_C10H12N5O10P2 + GDP_C10H12N5O11P2 | cytosol | 2.7.4.8 | BPLAN_343 | 19880743
nucleoside-diphosphate kinase (ATP:GDP) | ATP_C10H12N5O13P3 + GDP_C10H12N5O11P2 <=> ADP_C10H12N5O10P2 + GTP_C10H12N5O14P3 | cytosol | 2.7.4.6 | BPLAN_187 | 19880743
nucleoside-diphosphate kinase (ATP:UDP) | ATP_C10H12N5O13P3 + UDP_C9H11N2O12P2 <=> ADP_C10H12N5O10P2 + UTP_C9H11N2O15P3 | cytosol | 2.7.4.6 | BPLAN_187 | 19880743
nucleoside-diphosphate kinase (ATP:CDP) | ATP_C10H12N5O13P3 + CDP_C9H12N3O11P2 <=> ADP_C10H12N5O10P2 + CTP_C9H12N3O14P3 | cytosol | 2.7.4.6 | BPLAN_187 | 19880743
nucleoside-diphosphate kinase (ATP:dTDP) | ATP_C10H12N5O13P3 + dTDP_C10H13N2O11P2 <=> ADP_C10H12N5O10P2 + dTTP_C10H13N2O14P3 | cytosol | 2.7.4.6 | BPLAN_187 | 19880743
nucleoside-diphosphate kinase (ATP:dGDP) | ATP_C10H12N5O13P3 + dGDP_C10H12N5O10P2 <=> ADP_C10H12N5O10P2 + dGTP_C10H12N5O13P3 | cytosol | 2.7.4.6 | BPLAN_187 | 19880743
nucleoside-diphosphate kinase (ATP:dUDP) | ATP_C10H12N5O13P3 + dUDP_C9H11N2O11P2 <=> ADP_C10H12N5O10P2 + dUTP_C9H11N2O14P3 | cytosol | 2.7.4.6 | BPLAN_187 | 19880743
nucleoside-diphosphate kinase (ATP:dCDP) | ATP_C10H12N5O13P3 + dCDP_C9H12N3O10P2 <=> ADP_C10H12N5O10P2 + dCTP_C9H12N3O13P3 | cytosol | 2.7.4.6 | BPLAN_187 | 19880743
nucleoside-diphosphate kinase (ATP:dADP) | ATP_C10H12N5O13P3 + dADP_C10H12N5O9P2 <=> ADP_C10H12N5O10P2 + dATP_C10H12N5O12P3 | cytosol | 2.7.4.6 | BPLAN_187 | 19880743
nucleoside-diphosphate kinase (ATP:IDP) | ATP_C10H12N5O13P3 + IDP_C10H11N4O11P2 <=> ADP_C10H12N5O10P2 + ITP_C10H11N4O14P3 | cytosol | 2.7.4.6 | BPLAN_187 | 19880743
ribonucleoside-diphosphate reductase (ADP) | ADP_C10H12N5O10P2 + Reduced thioredoxin_XH2 => dADP_C10H12N5O9P2 + H2O_H2O + Oxidized thioredoxin_X | cytosol | 1.17.4.1 | BPLAN_330 and BPLAN_p004 | 19880743
Adenosine deaminase | Adenosine_C10H13N5O4 + H+_H + H2O_H2O => Inosine_C10H12N4O5 + Ammonium_H4N | cytosol | 3.5.4.4 | - | -
purine-nucleoside phosphorylase (Inosine) | Inosine_C10H12N4O5 + Phosphate_HO4P <=> Hypoxanthine_C5H4N4O + alpha-D-Ribose 1-phosphate_C5H9O8P | cytosol | 2.4.2.1 | BPLAN_265 | 19880743
purine-nucleoside phosphorylase (Deoxyinosine) | Deoxyinosine_C10H12N4O4 + Phosphate_HO4P <=> 2-Deoxy-D-ribose 1-phosphate_C5H9O7P + Hypoxanthine_C5H4N4O | cytosol | 2.4.2.1 | BPLAN_265 | 19880743
deoxyuridine phosphorylase | Deoxyuridine_C9H12N2O5 + Phosphate_HO4P <=> 2-Deoxy-D-ribose 1-phosphate_C5H9O7P + Uracil_C4H4N2O2 | cytosol | 2.4.2.1, 2.4.2.2, 2.4.2.3 | BPLAN_265 | 19880743
purine-nucleoside phosphorylase (Deoxyadenosine) | Deoxyadenosine_C10H13N5O3 + Phosphate_HO4P <=> 2-Deoxy-D-ribose 1-phosphate_C5H9O7P + Adenine_C5H5N5 | cytosol | 2.4.2.1 | BPLAN_265 | 19880743
purine-nucleoside phosphorylase (Deoxyguanosine) | Deoxyguanosine_C10H13N5O4 + Phosphate_HO4P <=> 2-Deoxy-D-ribose 1-phosphate_C5H9O7P + Guanine_C5H5N5O | cytosol | 2.4.2.1 | BPLAN_265 | 19880743
thymidine phosphorylase | Phosphate_HO4P + Thymidine_C10H14N2O5 <=> 2-Deoxy-D-ribose 1-phosphate_C5H9O7P + Thymine_C5H6N2O2 | cytosol | 2.4.2.4 | - | -
guanine deaminase | Guanine_C5H5N5O + H+_H + H2O_H2O => Ammonium_H4N + Xanthine_C5H4N4O2 | cytosol | 3.5.4.3 | - | -
_dCMP deaminase | dCMP_C9H12N3O7P + H+_H + H2O_H2O <=> dUMP_C9H11N2O8P + Ammonium_H4N | cytosol | 3.5.4.12 | BPLAN_134 | 19880743
_5'-nucleotidase (dUMP) | dUMP_C9H11N2O8P + H2O_H2O => Deoxyuridine_C9H12N2O5 + Phosphate_HO4P | cytosol | 3.1.3.5 | - | -
deoxyuridine kinase (ATP:Deoxyuridine) | ATP_C10H12N5O13P3 + Deoxyuridine_C9H12N2O5 => ADP_C10H12N5O10P2 + dUMP_C9H11N2O8P + H+_H | cytosol | 2.7.1.145, 2.7.1.21 | - | -
UMP kinase | ATP_C10H12N5O13P3 + UMP_C9H11N2O9P <=> ADP_C10H12N5O10P2 + UDP_C9H11N2O12P2 | cytosol | 2.7.4.14 | (BPLAN_515) or (BPLAN_575) | 19880743
uridylate kinase (dUMP) | ATP_C10H12N5O13P3 + dUMP_C9H11N2O8P <=> ADP_C10H12N5O10P2 + dUDP_C9H11N2O11P2 | cytosol | 2.7.4.13, 2.7.4.4, 2.7.4.9 | BPLAN_515 | 19880743
ribonucleoside-diphosphate reductase (UDP) | Reduced thioredoxin_XH2 + UDP_C9H11N2O12P2 => dUDP_C9H11N2O11P2 + H2O_H2O + Oxidized thioredoxin_X | cytosol | 1.17.4.1 | BPLAN_330 and BPLAN_p004 | 19880743
adenine deaminase | Adenine_C5H5N5 + H+_H + H2O_H2O => Hypoxanthine_C5H4N4O + Ammonium_H4N | cytosol | 3.5.4.2 | - | -
CMP nucleosidase | CMP_C9H12N3O8P + H2O_H2O => Cytosine_C4H5N3O + alpha-D-Ribose 5-phosphate_C5H9O8P | cytosol | 3.2.2.10 | - | -
Cytosine deaminase | Cytosine_C4H5N3O + H+_H + H2O_H2O => Ammonium_H4N + Uracil_C4H4N2O2 | cytosol | 3.5.4.1 | BPLAN_287 | 19880743
cytidine deaminase | Cytidine_C9H13N3O5 + H+_H + H2O_H2O => Ammonium_H4N + Uridine_C9H12N2O6 | cytosol | 3.5.4.5 | BPLAN_144 | 19880743
uridine kinase (GTP:Uridine) | GTP_C10H12N5O14P3 + Uridine_C9H12N2O6 => GDP_C10H12N5O11P2 + H+_H + UMP_C9H11N2O9P | cytosol | 2.7.1.48 | BPLAN_106 | 19880743
ribonucleoside-diphosphate reductase (GDP) | GDP_C10H12N5O11P2 + Reduced thioredoxin_XH2 => dGDP_C10H12N5O10P2 + H2O_H2O + Oxidized thioredoxin_X | cytosol | 1.17.4.1 | BPLAN_330 and BPLAN_p004 | 19880743
Deoxyadenosine deaminase | Deoxyadenosine_C10H13N5O3 + H+_H + H2O_H2O => Deoxyinosine_C10H12N4O4 + Ammonium_H4N | cytosol | 3.5.4.4 | - | -
deoxycytidine deaminase | Deoxycytidine_C9H13N3O4 + H+_H + H2O_H2O => Deoxyuridine_C9H12N2O5 + Ammonium_H4N | cytosol | 3.5.4.14 | BPLAN_144 | 19880743
dUTP diphosphatase | dUTP_C9H11N2O14P3 + H2O_H2O => dUMP_C9H11N2O8P + H+_H + Diphosphate_HO7P2 | cytosol | 3.6.1.23 | (BPLAN_035) or (BPLAN_p001) | 19880743
thymidylate synthase | dUMP_C9H11N2O8P + 5,10-Methylenetetrahydrofolate => 7,8-Dihydrofolate + dTMP_C10H13N2O8P | cytosol | 2.1.1.45 | BPLAN_141 | 19880743
_5'-nucleotidase (XMP) | H2O_H2O + Xanthosine 5'-phosphate_C10H11N4O9P => Phosphate_HO4P + Xanthosine_C10H12N4O6 | cytosol | 3.1.3.5 | - | -
purine-nucleoside phosphorylase (Adenosine) | Adenosine_C10H13N5O4 + Phosphate_HO4P <=> Adenine_C5H5N5 + alpha-D-Ribose 1-phosphate_C5H9O8P | cytosol | 2.4.2.1 | BPLAN_265 | 19880743
purine-nucleoside phosphorylase (Guanosine) | Guanosine_C10H13N5O5 + Phosphate_HO4P <=> Guanine_C5H5N5O + alpha-D-Ribose 1-phosphate_C5H9O8P | cytosol | 2.4.2.1 | BPLAN_265 | 19880743
purine-nucleoside phosphorylase (Xanthosine) | Phosphate_HO4P + Xanthosine_C10H12N4O6 <=> alpha-D-Ribose 1-phosphate_C5H9O8P + Xanthine_C5H4N4O2 | cytosol | 2.4.2.1 | BPLAN_265 | 19880743
_5'-nucleotidase (IMP) | H2O_H2O + IMP_C10H11N4O8P => Inosine_C10H12N4O5 + Phosphate_HO4P | cytosol | 3.1.3.5 | - | -
_5'-nucleotidase (UMP) | H2O_H2O + UMP_C9H11N2O9P => Phosphate_HO4P + Uridine_C9H12N2O6 | cytosol | 3.1.3.5 | - | -
_5'-nucleotidase (dCMP) | dCMP_C9H12N3O7P + H2O_H2O => Deoxycytidine_C9H13N3O4 + Phosphate_HO4P | cytosol | 3.1.3.5 | - | -
_5'-nucleotidase (CMP) | CMP_C9H12N3O8P + H2O_H2O => Cytidine_C9H13N3O5 + Phosphate_HO4P | cytosol | 3.1.3.5 | - | -
cytidine kinase (GTP) | Cytidine_C9H13N3O5 + GTP_C10H12N5O14P3 => CMP_C9H12N3O8P + GDP_C10H12N5O11P2 + H+_H | cytosol | 2.7.1.213, 2.7.1.48 | BPLAN_106 | 19880743
_5'-nucleotidase (dAMP) | dAMP_C10H12N5O6P + H2O_H2O => Deoxyadenosine_C10H13N5O3 + Phosphate_HO4P | cytosol | 3.1.3.5 | - | -
_5'-nucleotidase (AMP) | AMP_C10H12N5O7P + H2O_H2O => Adenosine_C10H13N5O4 + Phosphate_HO4P | cytosol | 3.1.3.5 | - | -
_5'-nucleotidase (dGMP) | dGMP_C10H12N5O7P + H2O_H2O => Deoxyguanosine_C10H13N5O4 + Phosphate_HO4P | cytosol | 3.1.3.5 | - | -
_5'-nucleotidase (GMP) | GMP_C10H12N5O8P + H2O_H2O => Guanosine_C10H13N5O5 + Phosphate_HO4P | cytosol | 3.1.3.5 | - | -
Nucleoside triphosphate pyrophosphorylase (dgtp) | dGTP_C10H12N5O13P3 + H2O_H2O => dGMP_C10H12N5O7P + H+_H + Diphosphate_HO7P2 | cytosol | 3.6.1.-, 3.6.1.19, 3.6.1.9 | BPLAN_237 | 19880743
Nucleoside triphosphate pyrophosphorylase (gtp) | GTP_C10H12N5O14P3 + H2O_H2O => GMP_C10H12N5O8P + H+_H + Diphosphate_HO7P2 | cytosol | 3.6.1.-, 3.6.1.8, 3.6.1.9 | BPLAN_237 | 19880743
Nucleoside triphosphate pyrophosphorylase (dctp) | dCTP_C9H12N3O13P3 + H2O_H2O => dCMP_C9H12N3O7P + H+_H + Diphosphate_HO7P2 | cytosol | 3.6.1.12, 3.6.1.65, 3.6.1.9 | BPLAN_237 | 19880743
Nucleoside triphosphate pyrophosphorylase (ctp) | CTP_C9H12N3O14P3 + H2O_H2O => CMP_C9H12N3O8P + H+_H + Diphosphate_HO7P2 | cytosol | 3.6.1.65, 3.6.1.8, 3.6.1.9 | BPLAN_237 | 19880743
Nucleoside triphosphate pyrophosphorylase (datp) | dATP_C10H12N5O12P3 + H2O_H2O => dAMP_C10H12N5O6P + H+_H + Diphosphate_HO7P2 | cytosol | 3.6.1.19, 3.6.1.9 | BPLAN_237 | 19880743
Nucleoside triphosphate pyrophosphorylase (atp) | ATP_C10H12N5O13P3 + H2O_H2O => AMP_C10H12N5O7P + H+_H + Diphosphate_HO7P2 | cytosol | 3.6.1.8, 3.6.1.9 | BPLAN_237 | 19880743
Nucleoside triphosphate pyrophosphorylase (dttp) | dTTP_C10H13N2O14P3 + H2O_H2O => dTMP_C10H13N2O8P + H+_H + Diphosphate_HO7P2 | cytosol | 3.6.1.19, 3.6.1.9 | BPLAN_237 | 19880743
Nucleoside triphosphate pyrophosphorylase (utp) | H2O_H2O + UTP_C9H11N2O15P3 => H+_H + Diphosphate_HO7P2 + UMP_C9H11N2O9P | cytosol | 3.6.1.8, 3.6.1.9 | BPLAN_237 | 19880743
Nucleoside triphosphate tripolyhydrolase | dGTP_C10H12N5O13P3 + H2O_H2O => Deoxyguanosine_C10H13N5O4 + Diphosphate_HO7P2 | cytosol | 3.1.5.1 | BPLAN_029 | 19880743
Nucleoside triphosphate tripolyhydrolase | GTP_C10H12N5O14P3 + H2O_H2O => Guanosine_C10H13N5O5 + Diphosphate_HO7P2 | cytosol | 3.1.5.1 | BPLAN_029 | 19880743
ribonucleoside-diphosphate reductase (CDP) | CDP_C9H12N3O11P2 + Reduced thioredoxin_XH2 => dCDP_C9H12N3O10P2 + H2O_H2O + Oxidized thioredoxin_X | cytosol | 1.17.4.1 | BPLAN_330 and BPLAN_p004 | 19880743

Genes: BPLAN_420, BPLAN_287, BPLAN_144, BPLAN_106, BPLAN_575, BPLAN_134, BPLAN_343, BPLAN_265, BPLAN_035, BPLAN_p001, BPLAN_187, BPLAN_237, BPLAN_029, BPLAN_330, BPLAN_p004, BPLAN_141, BPLAN_515

Subsystem: Nucleotide Salvage Pathway